Ubiquinone and other terpenoid-quinone biosynthesis in Saccharomyces cerevisiae S288C
Subsystem of The Consensus Genome-Scale Metabolic Model of Yeast (hongzhonglu/digital_cell_course), a genome-scale metabolic model of Saccharomyces cerevisiae S288C. It holds 5 reactions and 2 genes.

reaction | equation | compartment | EC | gene rule | PMID
r_0070: 4-hydroxybenzoate formation | 4-hydroxybenzoyl-CoA + H2O → 4-hydroxybenzoate + coenzyme A + H+ | mitochondrion | - | - | 11583838
r_0555: hydroxybenzoate octaprenyltransferase | 4-hydroxybenzoate + hexaprenyl diphosphate → 3-hexaprenyl-4-hydroxybenzoic acid + diphosphate | mitochondrion | 2.5.1.39 | COQ2 | -
r_0461: geranylgeranyltranstransferase | geranylgeranyl diphosphate + isopentenyl diphosphate → diphosphate + pentaprenyl diphosphate | cytoplasm | - | - | 15792955
r_1685: chorismate pyruvate lyase | chorismate → 4-hydroxybenzoate + pyruvate | cytoplasm | - | - | -
r_4158: NADPH2:quinone oxidoreductase | H+ + NADPH + 2 quinone ⇌ NADP(+) + 2 1,4-benzosemiquinone | cytoplasm | 1.6.5.5 | ZTA1 | -